De Novo Triacylglycerol Biosynthesis TG(20:1(11Z)/22:0/22:6(4Z,7Z,10Z,13Z,16Z,19Z)) (SMP0091706, PW092727)

Organism: Rattus norvegicus
Category: Metabolic

Reactions
1. NADH + Dihydroxyacetone phosphate + Hydrogen Ion => NAD + Glycerol 3-phosphate; catalyst: Glycerol-3-phosphate dehydrogenase [NAD(+)], cytoplasmic (Gpd1l)
2. Gondoyl-CoA + Glycerol 3-phosphate => Coenzyme A + LPA(20:1(11Z)/0:0); catalyst: Glycerol-3-phosphate acyltransferase 2, mitochondrial (Gpat2)
3. Transport: LPA(20:1(11Z)/0:0) [Mitochondrial Outer Membrane] => LPA(20:1(11Z)/0:0) [Endoplasmic Reticulum Membrane]
4. LPA(20:1(11Z)/0:0) + Docosanoyl-CoA => Coenzyme A + PA(20:1(11Z)/22:0); catalyst: 1-acylglycerol-3-phosphate O-acyltransferase 1
5. Water + PA(20:1(11Z)/22:0) => DG(20:1(11Z)/22:0/0:0) + Phosphate; catalyst: Lipin 2
6. DG(20:1(11Z)/22:0/0:0) + Docosahexaenoyl-CoA => Coenzyme A + TG(20:1(11Z)/22:0/22:6(4Z,7Z,10Z,13Z,16Z,19Z)); catalyst: Diacylglycerol O-acyltransferase (Dgat1)

Linked pathways
Glycolysis via Dihydroxyacetone phosphate

Proteins
Glycerol-3-phosphate dehydrogenase [NAD(+)] (Gpd1l, D3ZAP9); Glycerol-3-phosphate acyltransferase 2, mitochondrial (Gpat2, D3ZI76); 1-acylglycerol-3-phosphate O-acyltransferase 1; Lipin 2; Diacylglycerol O-acyltransferase 1 (Dgat1, Q9ERM3)

Metabolites
Coenzyme A; DG(20:1(11Z)/22:0/0:0); Dihydroxyacetone phosphate; Docosahexaenoyl-CoA; Docosanoyl-CoA; Glycerol 3-phosphate; Gondoyl-CoA; Hydrogen Ion; LPA(20:1(11Z)/0:0); NAD; NADH; PA(20:1(11Z)/22:0); Phosphate; TG(20:1(11Z)/22:0/22:6(4Z,7Z,10Z,13Z,16Z,19Z)); Water

Summary
A triglyceride (TG, triacylglycerol, TAG, or triacylglyceride) is an ester derived from glycerol and three fatty acids. Triglycerides are the main constituents of body fat in humans and other animals, as well as vegetable fat. They are also present in the blood to enable the bidirectional transference of adipose fat and blood glucose from the liver, and are a major component of human skin oils (Wikipedia). De novo biosynthesis of triglycerides is also known as the phosphatidic acid pathway, and it is mainly associated with the liver and adipose tissue. All membrane-localized enzymes are coloured dark green in the image. First, dihydroxyacetone phosphate (or glycerone phosphate) from glycolysis is used by the cytosolic enzyme glycerol-3-phosphate dehydrogenase [NAD(+)] to synthesize sn-glycerol 3-phosphate. Second, the mitochondrial outer membrane enzyme glycerol-3-phosphate acyltransferase esterifies an acyl-group to the sn-1 position of sn-glycerol 3-phosphate to form 1-acyl-sn-glycerol 3-phosphate (lysophosphatidic acid or LPA). The next three steps are localized to the endoplasmic reticulum membrane. The enzyme 1-acyl-sn-glycerol-3-phosphate acyltransferase converts LPA into phosphatidic acid (1,2-diacyl-sn-glycerol 3-phosphate) by esterifying an acyl-group to the sn-2 position of the glycerol backbone. Next, magnesium-dependent phosphatidate phosphatase catalyzes the conversion of phosphatidic acid into diacylglycerol. Last, the enzyme diacylglycerol O-acyltransferase synthesizes triacylglycerol from diacylglycerol and a fatty acyl-CoA.